Secondary transporters in an organism or community that the file does not name
Subsystem of SRR9222262.asm1 (Gibbons-Lab/2021_microbiome_course_data), a genome-scale metabolic model of an organism or community that the file does not name. It holds 6 reactions and 5 genes.
The model file names no subsystems; reactions are grouped by the subsystem or pathway that their identifiers have in BiGG, VMH, KEGG or MetaCyc, so a group may be only a fragment of its pathway.

1. ABG4t2
   4-aminobenzoate-glutamate [extracellular space] + H+ [extracellular space] => 4-aminobenzoate-glutamate [cytosol] + H+ [cytosol]
   Genes: k141_30_92

2. CAt6
   Calcium [cytosol] + Sodium [extracellular space] <=> Calcium [extracellular space] + Sodium [cytosol]
   Genes: k141_40_34

3. GALt2_3
   Beta D-Galactose [extracellular space] + H+ [extracellular space] => Beta D-Galactose [cytosol] + H+ [cytosol]

4. NAt6
   H+ [extracellular space] + Sodium [extracellular space] => H+ [cytosol] + Sodium [cytosol]
   Genes: k141_53_266

5. D sorbitol transport in via proton symport
   H+ [extracellular space] + D-Sorbitol [extracellular space] => H+ [cytosol] + D-Sorbitol [cytosol]
   Genes: k141_32_77

6. Major Facilitator(MFS) TCDB:2.A.1.14.6
   Sodium [extracellular space] + Phosphate [extracellular space] => Sodium [cytosol] + Phosphate [cytosol]
   Genes: k141_67_217